Cell wall biosynthesis in Staphylococcus aureus A6224
Subsystem of AGORA2 Staphylococcus aureus A6224, a genome-scale metabolic model of Staphylococcus aureus A6224, version 2.01. It holds 71 reactions and 32 genes.

- N-Acetyl-beta-D-mannosaminyl-1,4-N-acetyl-D- glucosaminyldiphosphoundecaprenol + 45 CDPglycerol ⇌ 45 CMP + 45 H+ + Prenol-45n teichoic acid in the cytosol. CDP-glycerol polyglycerophosphate glycerophosphotransferase, encoded by SAHG_RS14805 and unknown gene.
- 45 D-alanine + 45 ATP + Prenol-45n teichoic acid → 45 AMP + 45 H2O + 45 Diphosphate + Prenol-45n teichoic acid-alanine substituted in the cytosol. D-alanine-polyphosphoribitol ligase, encoded by SAHG_RS16320 and SAHG_RS16315 and SAHG_RS16310 and SAHG_RS16305.
- Peptidoglycan polymer (n-1 subunits) + Prenol-45n teichoic acid-alanine substituted ⇌ glycerol teichoic acid (n=45), linked, D-ala substituted + Undecaprenyl phosphate in the cytosol. Teichoic acid D-alanine substituted export, encoded by (SAHG_RS05860 or SAHG_RS14815) and (SAHG_RS05855 or SAHG_RS14810).
- UDP-N-acetyl-alpha-D-glucosamine(2-) + Undecaprenyl phosphate → UMP + Undecaprenyl diphospho N-acetyl-glucosamine in the cytosol. UDP-N-acetylglucosamine:undecaprenylphosphate N-acetylglucosamine -1-phosphate transferase (EC 2.7.8.33), encoded by SAHG_RS14275.
- H2O + 30 UDP-N-acetyl-D-galactosamine(2-) + 30 UDPglucose ⇌ minor teichoic acid (acetylgalactosamine glucose phosphate, n=30) + 30 UDP + 30 UMP in the cytosol. Minor teichoic acid synthesis (n=30), no gene assigned.
- 45 UDP-N-acetyl-D-galactosamine(2-) + 45 UDP-D-glucuronate ⇌ 45 H+ + teichuronic acid (GlcA + GalNac, 45 repeating unit) + 45 UDP + 45 UMP in the cytosol. teichuronic acid n=45 unlinked GalNAc-GlcA repeated, encoded by unknown genes and SAHG_RS05120 and unknown gene.
- UDP-N-acetylmuramoyl-L-alanyl-gamma-D-glutamyl-L-lysyl-D-alanyl-D-alanine + Undecaprenyl phosphate → Undecaprenyl-diphospho-N-acetylmuramoyl-L-alanyl-gamma-D-glutamyl-L-lysyl-D-alanyl-D-alanine + UMP in the cytosol. phospho-N-acetylmuramoyl-pentapeptide-transferase (gamma-glutamate) (EC 2.7.8.13), encoded by SAHG_RS13720.
- Undecaprenyl-diphospho-N-acetylmuramoyl-L-alanyl-gamma-D-glutamyl-L-lysyl-D-alanyl-D-alanine + UDP-N-acetyl-alpha-D-glucosamine(2-) → H+ + Undecaprenyl-diphospho-N-acetylmuramoyl-(N-acetylglucosamine)-L-alanyl-gamma-D-glutamyl-L-lysyl-D-alanyl-D-alanine + UDP in the cytosol. UDP-N-acetylglucosamine-N-acetylmuramyl-(pentapeptide)pyrophosphoryl-undecaprenol N-acetylglucosamine transferase (EC 2.4.1.227), encoded by SAHG_RS12560.
- ATP + Ammonium + Undecaprenyl-diphospho-N-acetylmuramoyl-(N-acetylglucosamine)-L-alanyl-gamma-D-glutamyl-L-lysyl-D-alanyl-D-alanine → ADP + H+ + phosphate + Undecaprenyl-diphospho-N-acetylmuramoyl-(N-acetylglucosamine)-L-alanyl-D-isoglutaminyl-L-lysyl-D-alanyl-D-alanine in the cytosol. glutamine synthetase (uaaGgla) (EC 6.3.1.2), encoded by SAHG_RS13100.
- Undecaprenyl phosphate + UDP-N-acetylmuramoyl-L-alanyl-D-glutamyl-meso-2,6-diaminopimeloyl-D-alanyl-D-alanine → Undecaprenyl-diphospho-N-acetylmuramoyl-L-alanyl-D-glutamyl-meso-2,6-diaminopimeloyl-D-alanyl-D-alanine + UMP in the cytosol. phospho-N-acetylmuramoyl-pentapeptide-transferase (meso-2,6-diaminopimelate) (EC 2.7.8.13), encoded by SAHG_RS13720.
- UDP-N-acetyl-alpha-D-glucosamine(2-) + Undecaprenyl-diphospho-N-acetylmuramoyl-L-alanyl-D-glutamyl-meso-2,6-diaminopimeloyl-D-alanyl-D-alanine → H+ + Undecaprenyl-diphospho-N-acetylmuramoyl-(N-acetylglucosamine)-L-ala-D-glu-meso-2,6-diaminopimeloyl-D-ala-D-ala + UDP in the cytosol. UDP-N-acetylglucosamine-N-acetylmuramyl-(pentapeptide)pyrophosphoryl-undecaprenol N-acetylglucosamine transferase (EC 2.4.1.227), encoded by SAHG_RS12560.
- ATP + Ammonium + Undecaprenyl-diphospho-N-acetylmuramoyl-(N-acetylglucosamine)-L-ala-D-glu-meso-2,6-diaminopimeloyl-D-ala-D-ala → ADP + H+ + phosphate + Undecaprenyl-diphospho-N-acetylmuramoyl-(N-acetylglucosamine)-L-alanyl-D-glutaminyl-meso-2,6-diaminopimeloyl-D-alanyl-D-alanine in the cytosol. glutamine synthetase (uaagmda) (EC 6.3.1.2), encoded by SAHG_RS13100.
- Peptidoglycan polymer (n-1 subunits) + H+ + Undecaprenyl-diphospho-N-acetylmuramoyl-(N-acetylglucosamine)-L-ala-D-glu-meso-2,6-diaminopimeloyl-D-ala-D-ala → Peptidoglycan polymer (n subunits) + CO2 + Undecaprenyl diphosphate in the cytosol. Peptidoglycan subunit synthesis, encoded by SAHG_RS14925 or SAHG_RS08050.
- H2O + Undecaprenyl diphosphate → H+ + phosphate + Undecaprenyl phosphate in the cytosol. undecaprenyl-diphosphatase (EC 3.6.1.27), encoded by SAHG_RS14590.
- Peptidoglycan polymer (n-1 subunits) + Prenol-45n teichoic acid-glucose substituted ⇌ glycerol teichoic acid (n=45), linked, glucose substituted + Undecaprenyl phosphate in the cytosol. Teichoic acid glucose substituted export, encoded by (SAHG_RS05860 or SAHG_RS14815) and (SAHG_RS14810 or SAHG_RS05855).
- Peptidoglycan polymer (n-1 subunits) + Prenol-45n teichoic acid ⇌ glycerol teichoic acid (n=45), linked, unsubstituted + Undecaprenyl phosphate in the cytosol. Teichoic acid unsubstituted export, encoded by (SAHG_RS14815 or SAHG_RS05860) and (SAHG_RS14810 or SAHG_RS05855).
- Prenol-45n teichoic acid + 45 UDPglucose ⇌ 45 H+ + Prenol-45n teichoic acid-glucose substituted + 45 UDP in the cytosol. Polyglycerol-phosphate alpha-glucosyltransferase, encoded by SAHG_RS16360 or SAHG_RS16355 or SAHG_RS19240.
- Acetyl-CoA + D-Glucosamine 1-phosphate → N-Acetyl-D-glucosamine 1-phosphate + CoA + H+ in the cytosol. glucosamine-1-phosphate N-acetyltransferase (EC 2.3.1.157), encoded by 553568.3.339_5_4.peg.
- ATP + Ammonium + Undecaprenyl-diphospho-N-acetylmuramoyl-(N-acetylglucosamine)-L-alanyl-D-glutamyl-L-lysyl-D-alanyl-D-alanine → ADP + H+ + phosphate + Undecaprenyl-diphospho-N-acetylmuramoyl-(N-acetylglucosamine)-L-alanyl-D-glutaminyl-L-lysyl-D-alanyl-D-alanine in the cytosol. glutamine synthetase (uaaAgld) (EC 6.3.1.2), encoded by SAHG_RS13100.
- Glycerol 3-phosphate + fa6coa,Iso-C16:0 CoA Isohexadecanoyl-CoA ⇌ 1-hexadecanoyl-sn-glycerol 3-phosphate + CoA in the cytosol. Hexadecanoyl(palmitoyl)-glycerol-3-phosphate O-acyltransferase, encoded by SAHG_RS12880 and SAHG_RS13490.
- 1,2-Diisoheptadecanoyl-sn-glycerol + UDPglucose ⇌ H+ + Monoglucosyl-1,2 diisoheptadecanoylglycerol + UDP in the cytosol. isoheptadecanoyl-UDP-glucosyltransferase (monoglucosyl), encoded by SAHG_RS15905.
- Monoglucosyl-1,2 diisoheptadecanoylglycerol + UDPglucose ⇌ Diglucosyl-1,2 diisoheptadecanoylglycerol + H+ + UDP in the cytosol. isoheptadecanoyl-UDP-glucosyltransferase (diglucosyl), encoded by SAHG_RS15905.
- 1,2-Diisopentadecanoyl-sn-glycerol + UDPglucose ⇌ H+ + Monoglucosyl-1,2 diisopentadecanoylglycerol + UDP in the cytosol. isopentadecanoyl-UDP-glucosyltransferase (monoglucosyl), encoded by SAHG_RS15905.
- Monoglucosyl-1,2 diisopentadecanoylglycerol + UDPglucose ⇌ Diglucosyl-1,2 diisopentadecanoylglycerol + H+ + UDP in the cytosol. isopentadecanoyl-UDP-glucosyltransferase (diglucosyl), encoded by SAHG_RS15905.
- 1,2-Diisotetradecanoyl-sn-glycerol + UDPglucose ⇌ H+ + Monoglucosyl-1,2 diisotetradecanoylglycerol + UDP in the cytosol. isotetradecanoyl-UDP-glucosyltransferase (monoglucosyl), encoded by SAHG_RS15905.
- Monoglucosyl-1,2 diisotetradecanoylglycerol + UDPglucose ⇌ Diglucosyl-1,2 diisotetradecanoylglycerol + H+ + UDP in the cytosol. isotetradecanoyl-UDP-glucosyltransferase (diglucosyl), encoded by SAHG_RS15905.
- 1,2-Diisohexadecanoyl-sn-glycerol + UDPglucose ⇌ H+ + Monoglucosyl-1,2 diisohexadecanoylglycerol + UDP in the cytosol. isohexadecanoyl-UDP-glucosyltransferase (monoglucosyl), encoded by SAHG_RS15905.
- Monoglucosyl-1,2 diisohexadecanoylglycerol + UDPglucose ⇌ Diglucosyl-1,2 diisohexadecanoylglycerol + H+ + UDP in the cytosol. isohexadecanoyl-UDP-glucosyltransferase (diglucosyl), encoded by SAHG_RS15905.
- 1,2-Diacyl-sn-glycerol (ditetradecanoyl, n-C14:0) + UDPglucose ⇌ H+ + Monoglucosyl-1,2 dimyristoylglycerol + UDP in the cytosol. Myristoyl-UDP-glucosyltransferase monoglucosyl, encoded by SAHG_RS15905.
- Monoglucosyl-1,2 dimyristoylglycerol + UDPglucose ⇌ Diglucosyl-1,2 dimyristoylglycerol + H+ + UDP in the cytosol. Myristoyl-UDP-glucosyltransferase diglucosyl, encoded by SAHG_RS15905.
- D-Glucosamine 1-phosphate ⇌ D-Glucosamine 6-phosphate in the cytosol. phosphoglucosamine mutase (EC 5.4.2.10), encoded by 553568.3.2824_3.peg or 553568.3.671_3.peg.
- 1,2-Diacyl-sn-glycerol (dihexadecanoyl, n-C16:0) + UDPglucose ⇌ H+ + Monoglucosyl-1,2 dipalmitoylglycerol + UDP in the cytosol. Palmitoyl-UDP-glucosyltransferase monoglucosyl, encoded by SAHG_RS15905.
- Monoglucosyl-1,2 dipalmitoylglycerol + UDPglucose ⇌ Diglucosyl-1,2 dipalmitoylglycerol + H+ + UDP in the cytosol. Palmitoyl-UDP-glucosyltransferase diglucosyl, encoded by SAHG_RS15905.
- Glycerol 3-phosphate + Stearoyl-CoA (n-C18:0CoA) → 1-octadecanoyl-sn-glycerol 3-phosphate + CoA in the cytosol. Stearoyl-glycerol-3-phosphate O-acyltransferase, encoded by SAHG_RS12880 and SAHG_RS13490.
- 1,2-Diacyl-sn-glycerol (dioctadecanoyl, n-C18:0) + UDPglucose → H+ + Monoglucosyl-1,2 distearoylglycerol + UDP in the cytosol. Stearoyl-UDP-glucosyltransferase monoglucosyl, encoded by SAHG_RS15905.
- Monoglucosyl-1,2 distearoylglycerol + UDPglucose → Diglucosyl-1,2 distearoylglycerol + H+ + UDP in the cytosol. Stearoyl-UDP-glucosyltransferase diglucosyl, encoded by SAHG_RS15905.
- Glycerol 3-phosphate + Tetradecanoyl-CoA (n-C14:0CoA) ⇌ 1-tetradecanoyl-sn-glycerol 3-phosphate + CoA in the cytosol. Tetradecanoyl-CoA(myristoyl)-glycerol-3-phosphate O-acyltransferase, encoded by SAHG_RS12880 and SAHG_RS13490.
- Myristoyllipoteichoic acid (n=24), linked, unsubstituted + 24 UDPglucose ⇌ 24 H+ + Myristoyllipoteichoic acid (n=24), linked, glucose substituted + 24 UDP in the cytosol. Myristoyl-lipoteichoic acid synthesis n=24 linked glucose substituted, encoded by SAHG_RS16355 or SAHG_RS16360 or SAHG_RS19240.
- Palmitoyllipoteichoic acid (n=24), linked, unsubstituted + 24 UDPglucose ⇌ 24 H+ + Palmitoyllipoteichoic acid (n=24), linked, glucose substituted + 24 UDP in the cytosol. Palmitoyl-lipoteichoic acid synthesis n=24 linked glucose substituted, encoded by SAHG_RS19240 or SAHG_RS16355 or SAHG_RS16360.
- Stearoyllipoteichoic acid (n=24), linked, unsubstituted + 24 UDPglucose ⇌ 24 H+ + Stearoyllipoteichoic acid (n=24), linked, glucose substituted + 24 UDP in the cytosol. Stearoyl-lipoteichoic acsd synthesis n=24 linked glucose substituted, encoded by SAHG_RS19240 or SAHG_RS16355 or SAHG_RS16360.
- Anteisopentadecanoyllipoteichoic acid (n=24), linked, unsubstituted + 24 UDPglucose ⇌ Anteisopentadecanoyllipoteichoic acid (n=24), linked, glucose substituted + 24 H+ + 24 UDP in the cytosol. Anteisopentadecanoyl-lipoteichoic acid synthesis n=24 linked glucose substituted, encoded by SAHG_RS19240 or SAHG_RS16355 or SAHG_RS16360.
- Anteisoheptadecanoyllipoteichoic acid (n=24), linked, unsubstituted + 24 UDPglucose ⇌ Anteisoheptadecanoyllipoteichoic acid (n=24), linked, glucose substituted + 24 H+ + 24 UDP in the cytosol. Anteisoheptadecanoyl-lipoteichoic acid synthesis n=24 linked glucose substituted, encoded by SAHG_RS19240 or SAHG_RS16360 or SAHG_RS16355.
- Isotetradecanoyllipoteichoic acid (n=24), linked, unsubstituted + 24 UDPglucose ⇌ 24 H+ + Isotetradecanoyllipoteichoic acid (n=24), linked, glucose substituted + 24 UDP in the cytosol. Isotetradecanoyl-lipoteichoic acid synthesis n=24 linked glucose substituted, encoded by SAHG_RS16360 or SAHG_RS16355 or SAHG_RS19240.
- Isopentadecanoyllipoteichoic acid (n=24), linked, unsubstituted + 24 UDPglucose ⇌ 24 H+ + Isopentadecanoyllipoteichoic acid (n=24), linked, glucose substituted + 24 UDP in the cytosol. Isopentadecanoyl-lipoteichoic acid synthesis n=24 linked glucose substituted, encoded by SAHG_RS19240 or SAHG_RS16360 or SAHG_RS16355.
- Isohexadecanoyllipoteichoic acid (n=24), linked, unsubstituted + 24 UDPglucose ⇌ 24 H+ + Isohexadecanoyllipoteichoic acid (n=24), linked, glucose substituted + 24 UDP in the cytosol. Isohexadecanoyl-lipoteichoic acid synthesis n=24 linked glucose substituted, encoded by SAHG_RS16360 or SAHG_RS16355 or SAHG_RS19240.
- Isoheptadecanoyllipoteichoic acid (n=24), linked, unsubstituted + 24 UDPglucose ⇌ 24 H+ + Isoheptadecanoyllipoteichoic acid (n=24), linked, glucose substituted + 24 UDP in the cytosol. Isoheptadecanoyl-lipoteichoic acid synthesis n=24 linked glucose substituted, encoded by SAHG_RS16360 or SAHG_RS16355 or SAHG_RS19240.
- 24 D-alanine + 24 ATP + Myristoyllipoteichoic acid (n=24), linked, unsubstituted → 24 AMP + 24 H2O + Myristoyllipoteichoic acid (n=24), linked, D-alanine substituted + 24 Diphosphate in the cytosol. Myristoyl-lipoteichoic acid synthesis n=24 unlinked D-alanine substituted, encoded by SAHG_RS16305.
- 24 D-alanine + 24 ATP + Palmitoyllipoteichoic acid (n=24), linked, unsubstituted → 24 AMP + 24 H2O + Palmitoyllipoteichoic acid (n=24), linked, D-alanine substituted + 24 Diphosphate in the cytosol. Palmitoyl-lipoteichoic acid synthesis n=24 unlinked D-alanine substituted, encoded by SAHG_RS16305.
- 24 D-alanine + 24 ATP + Stearoyllipoteichoic acid (n=24), linked, unsubstituted → 24 AMP + 24 H2O + 24 Diphosphate + Stearoyllipoteichoic acid (n=24), linked, D-alanine substituted in the cytosol. Stearoyl-lipoteichoic acid synthesis n=24 unlinked D-alanine substituted, encoded by SAHG_RS16305.
- Anteisopentadecanoyllipoteichoic acid (n=24), linked, unsubstituted + 24 D-alanine + 24 ATP → Anteisopentadecanoyllipoteichoic acid (n=24), linked, D-alanine substituted + 24 AMP + 24 H2O + 24 Diphosphate in the cytosol. Anteisopentadecanoyl-lipoteichoic acid synthesis n=24 unlinked D-alanine substituted, encoded by SAHG_RS16305.
- Anteisoheptadecanoyllipoteichoic acid (n=24), linked, unsubstituted + 24 D-alanine + 24 ATP → Anteisoheptadecanoyllipoteichoic acid (n=24), linked, D-alanine substituted + 24 AMP + 24 H2O + 24 Diphosphate in the cytosol. Anteisoheptadecanoyl-lipoteichoic acid synthesis n=24 unlinked D-alanine substituted, encoded by SAHG_RS16305.
- 24 D-alanine + 24 ATP + Isotetradecanoyllipoteichoic acid (n=24), linked, unsubstituted → 24 AMP + 24 H2O + Isotetradecanoyllipoteichoic acid (n=24), linked, D-alanine substituted + 24 Diphosphate in the cytosol. Isotetradecanoyl-lipoteichoic acid synthesis n=24 unlinked D-alanine substituted, encoded by SAHG_RS16305.
- 24 D-alanine + 24 ATP + Isopentadecanoyllipoteichoic acid (n=24), linked, unsubstituted → 24 AMP + 24 H2O + Isopentadecanoyllipoteichoic acid (n=24), linked, D-alanine substituted + 24 Diphosphate in the cytosol. Isopentadecanoyl-lipoteichoic acid synthesis n=24 unlinked D-alanine substituted, encoded by SAHG_RS16305.
- 24 D-alanine + 24 ATP + Isohexadecanoyllipoteichoic acid (n=24), linked, unsubstituted → 24 AMP + 24 H2O + Isohexadecanoyllipoteichoic acid (n=24), linked, D-alanine substituted + 24 Diphosphate in the cytosol. Isohexadecanoyl-lipoteichoic acid synthesis n=24 unlinked D-alanine substituted, encoded by SAHG_RS16305.
- 24 D-alanine + 24 ATP + Isoheptadecanoyllipoteichoic acid (n=24), linked, unsubstituted → 24 AMP + 24 H2O + Isoheptadecanoyllipoteichoic acid (n=24), linked, D-alanine substituted + 24 Diphosphate in the cytosol. Isoheptadecanoyl-lipoteichoic acid synthesis n=24 unlinked D-alanine substituted, encoded by SAHG_RS16305.
- Myristoyllipoteichoic acid (n=24), linked, unsubstituted + 24 UDP-N-acetyl-alpha-D-glucosamine(2-) ⇌ 24 H+ + Myristoyllipoteichoic acid (n=24), linked, N-acetyl-D-glucosamine + 24 UDP in the cytosol. myristoyl-lipoteichoic acid synthesis (n=24), linked, N-acetylglucosamine substituted (EC 2.7.8.-), encoded by SAHG_RS14275.
- Palmitoyllipoteichoic acid (n=24), linked, unsubstituted + 24 UDP-N-acetyl-alpha-D-glucosamine(2-) ⇌ 24 H+ + Palmitoyllipoteichoic acid (n=24), linked, N-acetyl-D-glucosamine + 24 UDP in the cytosol. palmitoyl-lipoteichoic acid synthesis (n=24), linked, N-acetylglucosamine substituted (EC 2.7.8.-), encoded by SAHG_RS14275.
- Stearoyllipoteichoic acid (n=24), linked, unsubstituted + 24 UDP-N-acetyl-alpha-D-glucosamine(2-) ⇌ 24 H+ + Stearoyllipoteichoic acid (n=24), linked, N-acetyl-D-glucosamine + 24 UDP in the cytosol. stearoyl-lipoteichoic acid synthesis (n=24), linked, N-acetylglucosamine substituted (EC 2.7.8.-), encoded by SAHG_RS14275.
- Anteisopentadecanoyllipoteichoic acid (n=24), linked, unsubstituted + 24 UDP-N-acetyl-alpha-D-glucosamine(2-) ⇌ Anteisopentadecanoyllipoteichoic acid (n=24), linked, N-acetyl-D-glucosamine + 24 H+ + 24 UDP in the cytosol. anteisopentadecanoyl-lipoteichoic acid synthesis (n=24), linked, N-acetylglucosamine substituted (EC 2.7.8.-), encoded by SAHG_RS14275.
- Anteisoheptadecanoyllipoteichoic acid (n=24), linked, unsubstituted + 24 UDP-N-acetyl-alpha-D-glucosamine(2-) ⇌ Anteisoheptadecanoyllipoteichoic acid (n=24), linked, N-acetyl-D-glucosamine + 24 H+ + 24 UDP in the cytosol. anteisoheptadecanoyl-lipoteichoic acid synthesis (n=24), linked, N-acetylglucosamine substituted (EC 2.7.8.-), encoded by SAHG_RS14275.
- Isotetradecanoyllipoteichoic acid (n=24), linked, unsubstituted + 24 UDP-N-acetyl-alpha-D-glucosamine(2-) ⇌ 24 H+ + Isotetradecanoyllipoteichoic acid (n=24), linked, N-acetyl-D-glucosamine + 24 UDP in the cytosol. isotetradecanoyl-lipoteichoic acid synthesis (n=24), linked, N-acetylglucosamine substituted (EC 2.7.8.-), encoded by SAHG_RS14275.
- Isopentadecanoyllipoteichoic acid (n=24), linked, unsubstituted + 24 UDP-N-acetyl-alpha-D-glucosamine(2-) ⇌ 24 H+ + Isopentadecanoyllipoteichoic acid (n=24), linked, N-acetyl-D-glucosamine + 24 UDP in the cytosol. isopentadecanoyl-lipoteichoic acid synthesis (n=24), linked, N-acetylglucosamine substituted (EC 2.7.8.-), encoded by SAHG_RS14275.
- Isohexadecanoyllipoteichoic acid (n=24), linked, unsubstituted + 24 UDP-N-acetyl-alpha-D-glucosamine(2-) ⇌ 24 H+ + Isohexadecanoyllipoteichoic acid (n=24), linked, N-acetyl-D-glucosamine + 24 UDP in the cytosol. isohexadecanoyl-lipoteichoic acid synthesis (n=24), linked, N-acetylglucosamine substituted (EC 2.7.8.-), encoded by SAHG_RS14275.
- Isoheptadecanoyllipoteichoic acid (n=24), linked, unsubstituted + 24 UDP-N-acetyl-alpha-D-glucosamine(2-) ⇌ 24 H+ + Isoheptadecanoyllipoteichoic acid (n=24), linked, N-acetyl-D-glucosamine + 24 UDP in the cytosol. isoheptadecanoyl-lipoteichoic acid synthesis (n=24), linked, N-acetylglucosamine substituted (EC 2.7.8.-), encoded by SAHG_RS14275.
- H+ + NADPH + UDP-N-acetyl-3-O-(1-carboxyvinyl)-D-glucosamine → NADP+ + UDP-N-acetylmuramate in the cytosol. UDP-N-acetylenolpyruvoylglucosamine reductase (EC 1.1.1.158), encoded by SAHG_RS14320.
- L-alanine + ATP + UDP-N-acetylmuramate → ADP + H+ + phosphate + UDP-N-acetylmuramoyl-L-alanine in the cytosol. UDP-N-acetylmuramoyl-L-alanine synthetase (EC 6.3.2.8), encoded by SAHG_RS08000.
- ATP + D-Glutamate + UDP-N-acetylmuramoyl-L-alanine → ADP + H+ + phosphate + UDP-N-acetylmuramoyl-L-alanyl-D-glutamate in the cytosol. UDP-N-acetylmuramoyl-L-alanyl-D-glutamate synthetase (EC 6.3.2.9), encoded by SAHG_RS13715.
- meso-2,6-Diaminoheptanedioate + ATP + UDP-N-acetylmuramoyl-L-alanyl-D-glutamate → ADP + H+ + phosphate + UDP-N-acetylmuramoyl-L-alanyl-D-gamma-glutamyl-meso-2,6-diaminopimelate in the cytosol. UDP-N-acetylmuramoyl-L-alanyl-D-glutamyl-meso-2,6-diaminopimelate synthetase (EC 6.3.2.13), no gene assigned.
- D-Alanyl-D-alanine + ATP + UDP-N-acetylmuramoyl-L-alanyl-D-gamma-glutamyl-meso-2,6-diaminopimelate → ADP + H+ + phosphate + UDP-N-acetylmuramoyl-L-alanyl-D-glutamyl-meso-2,6-diaminopimeloyl-D-alanyl-D-alanine in the cytosol. UDP-N-acetylmuramoyl-L-alanyl-D-glutamyl-meso-2,6-diaminopimeloyl-D-alanyl-D-alanine synthetase (EC 6.3.2.15), no gene assigned.
- Farnesyl diphosphate + 8 Isopentenyl diphosphate → 8 Diphosphate + Undecaprenyl diphosphate in the cytosol. Undecaprenyl diphosphate synthase (EC 2.5.1.31), encoded by SAHG_RS13340.
- 2-Octaprenyl-6-methoxy-1,4-benzoquinone + S-Adenosyl-L-methionine → 2-Octaprenyl-3-methyl-6-methoxy-1,4-benzoquinone + S-Adenosyl-L-homocysteine + H+ in the cytosol. URFGTT (EC 2.1.1.-), encoded by 553568.3.2090_13.peg or 553568.3.902_13.peg.

Genes: SAHG_RS14275, SAHG_RS16320, SAHG_RS16315, SAHG_RS16310, SAHG_RS16305, SAHG_RS14805, 553568.3.339_5_4.peg, SAHG_RS13100, SAHG_RS12880, SAHG_RS13490, SAHG_RS15905, SAHG_RS13720, SAHG_RS14925, SAHG_RS08050, 553568.3.2824_3.peg, 553568.3.671_3.peg, SAHG_RS16360, SAHG_RS16355, SAHG_RS19240, SAHG_RS05860, SAHG_RS14815, SAHG_RS05855, SAHG_RS14810, SAHG_RS05120, SAHG_RS12560, SAHG_RS13715, SAHG_RS08000, SAHG_RS14320, SAHG_RS14590, SAHG_RS13340, 553568.3.2090_13.peg, 553568.3.902_13.peg